# Phenylalanine metabolism - Salmonella enterica subsp. enterica serovar Bareilly
KEGG pathway seeb00360
Organism: Salmonella enterica subsp. enterica serovar Bareilly (Prokaryotes > Bacteria > Enterobacteria > Salmonella)
Genes are placed on KEGG's reference pathway by orthology. The organism may not use every step.
Class: Metabolism > Amino acid metabolism

Reactions:
  Phenylpyruvate <=> L-Phenylalanine. L-Phenylalanine + 2-Oxoglutarate <=> Phenylpyruvate + L-Glutamate (R00694, EC 2.6.1.1, 2.6.1.57, 2.6.1.9). Catalysed by aspartate aminotransferase: SEEB0189_014580; histidinol-phosphate aminotransferase: SEEB0189_009100; aromatic-amino-acid transaminase: SEEB0189_021205.
  D-Phenylalanine => Phenylpyruvate. D-Phenylalanine + H2O + Quinone <=> Phenylpyruvate + Ammonia + Hydroquinone (R01374, EC 1.4.5.1). Catalysed by D-amino-acid dehydrogenase: SEEB0189_010475.
  Phenylacetaldehyde <=> Phenylacetic acid. Phenylacetaldehyde + NAD+ + H2O <=> Phenylacetic acid + NADH + H+ (R02536, EC 1.2.1.39). Catalysed by phenylacetaldehyde dehydrogenase: SEEB0189_004235.
  L-Phenylalanine => N-Acetyl-L-phenylalanine. Acetyl-CoA + L-Phenylalanine <=> CoA + N-Acetyl-L-phenylalanine (R00693, EC 2.3.1.53). Catalysed by L-phenylalanine/L-methionine N-acetyltransferase: SEEB0189_002145.
  L-Phenylalanine => 2-Phenylacetamide. L-Phenylalanine + Oxygen <=> 2-Phenylacetamide + CO2 (R00698, EC 1.11.1.21). Catalysed by catalase-peroxidase: SEEB0189_021805.
